Fructose and mannose metabolism in Staphylococcus epidermidis
Subsystem of 1282.4634 (emmamglass/PATHGENN), a genome-scale metabolic model of Staphylococcus epidermidis. It holds 8 reactions and 12 genes.
The model file names no subsystems; reactions are grouped by the subsystem or pathway that their identifiers have in BiGG, VMH, KEGG or MetaCyc, so a group may be only a fragment of its pathway.
The model names genes by KEGG entries, such as ser:SERP2261. These are probably homologs, not this organism's own genes.

1. D-mannose-6-phosphate aldose-ketose-isomerase (rxn32684_c), EC 5.3.1.8
   D-mannose-6-phosphate <=> 6-O-phosphonato-beta-D-fructofuranose  (cytosol)
   Genes: ser:SERP2261 or sep:SE1743

2. ATP:D-fructose 6-phosphotransferase (rxn32658_c), EC 2.7.1.1, 2.7.1.4
   ATP + D-Fructose <=> ADP + H+ + 6-O-phosphonato-beta-D-fructofuranose  (cytosol)
   Genes: seps:DP17_582

3. D-Allose-6-Phosphate Aldose-Ketose-Isomerase (rxn08113_c), EC 5.3.1.-
   D-Allose 6-phosphate <=> Allulose 6-phosphate  (cytosol)
   Genes: twi:Thewi_0157 or pcay:FRD00_24375

4. Protein-N(pai)-phosphohistidine:sugar N(pai)-phosphotransferase (rxn06224_c), EC 2.7.1.69
   D-Mannitol + Protein N-pros-phosphohistidine <=> 1-O-phosphonato-D-mannitol + Protein histidine  (cytosol)
   Genes: dat:HRM2_08670

5. Protein-N(pai)-phosphohistidine:sugar N(pai)-phosphotransferase (rxn06348_c), EC 2.7.1.69
   D-Fructose + Protein N-pros-phosphohistidine <=> D-fructose-1-phosphate + Protein histidine  (cytosol)
   Genes: ser:SERP0359 or seps:DP17_1160

6. Fructose-1-Phosphate Kinase (rxn30019_c), EC 2.7.1.56
   ATP + D-fructose-1-phosphate <=> D-fructose-1,6-bisphosphate + ADP + H+  (cytosol)
   Genes: ser:SERP0358

7. D-Fructose 1-phosphate D-glyceraldehyde-3-phosphate-lyase (rxn38459_c), EC 4.1.2.13
   D-fructose-1-phosphate <=> Glycerone-phosphate + D-Glyceraldehyde  (cytosol)
   Genes: sep:SE2156 or ser:SERP1732

8. beta-D-Fructan fructohydrolase (rxn15088_c), EC 3.2.1.80
   Levan + H2O <=> D-Fructose  (cytosol)
   Genes: marf:CJ739_2575